Pathway: Biosynthesis of various alkaloids - Burkholderia multivorans ATCC 17616 (JGI)
KEGG pathway bmu00996
Organism: Burkholderia multivorans ATCC 17616 (JGI) (Prokaryotes > Bacteria > Betaproteobacteria > Burkholderia)
Projected from a reference pathway through KEGG orthologs, so not all of it need apply to this organism.
Class: Metabolism > Biosynthesis of other secondary metabolites

## Reactions
  Feruloyl-CoA => 4-Hydroxy-3-methoxyphenyl-beta-hydroxypropanoyl-CoA. Feruloyl-CoA + H2O <=> 4-Hydroxy-3-methoxyphenyl-beta-hydroxypropanoyl-CoA (R05772, EC 4.1.2.61). Catalysed by feruloyl-CoA hydratase/lyase: Bmul_3210.
  4-Hydroxy-3-methoxyphenyl-beta-hydroxypropanoyl-CoA <=> 4-Hydroxy-3-methoxy-benzaldehyde + Acetyl-CoA (R05773, EC 4.1.2.61). Catalysed by feruloyl-CoA hydratase/lyase: Bmul_3210.
